One subsystem of 1950444.0 (lanl/friendlyNets), a genome-scale metabolic model of Bacteroidales bacterium UBA2295: 20 reactions and 13 genes.
The model file names no subsystems; reactions are grouped by the subsystem or pathway that their identifiers have in BiGG, VMH, KEGG or MetaCyc, so a group may be only a fragment of its pathway.

- H2O + Phosphoenolpyruvate + D-Arabinose5-phosphate -> 3-Deoxy-D-manno-octulosonate8-phosphate + Phosphate in the cytosol. phosphoenolpyruvate:D-arabinose-5-phosphate C-(1-carboxyvinyl)transferase (phosphate-hydrolysing, 2-carboxy-2-oxoethyl-forming) (EC 2.5.1.55, 4.1.2.16), encoded by MDA3821803.1.
- H2O + 3-Deoxy-D-manno-octulosonate8-phosphate -> Phosphate + KDO in the cytosol. 3-Deoxy-D-manno-octulosonate-8-phosphate 8-phosphohydrolase (EC 3.1.3.45), no gene assigned.
- KDO + CTP -> CMP-KDO + PPi + H+ in the cytosol. CTP:3-deoxy-D-manno-octulosonate cytidylyltransferase (EC 2.7.7.38), encoded by MDA3823453.1.
- KDO-lipid IV(A) + CMP-KDO -> CMP + H+ + kdo2-lipid iva in the cytosol. CMP-3-deoxy-D-manno-oct-2-ulosonate:(KDO)-lipid IVA 3-deoxy-D-manno-oct-2-ulosonate transferase (EC 2.4.99.13), no gene assigned.
- kdo2-lipid iva + Dodecanoyl-ACP -> Lauroyl-KDO2-lipid IV(A) + ACP in the cytosol. Endotoxin Synthesis (lauroyl transferase) (EC 2.3.1.-, 2.3.1.241), no gene assigned.
- Lauroyl-KDO2-lipid IV(A) + Myristoyl-ACP -> kdo2-lipid a + ACP in the cytosol. Endotoxin Synthesis (myristoyl transferase) (EC 2.3.1.-), no gene assigned.
- CMP-KDO + Lipid IV(A) -> CMP + H+ + KDO-lipid IV(A) in the cytosol. CMP-3-deoxy-D-manno-oct-2-ulosonate:lipid IVA 3-deoxy-D-manno-oct-2-ulosonate transferase (EC 2.4.99.12), no gene assigned.
- Sedoheptulose7-phosphate <-> D-Glycero-D-manno-heptose7-phosphate in the cytosol. D-glycero-beta-D-manno-heptose-7-phosphate aldose-ketose-isomerase (EC 5.3.1.28), encoded by MDA3821616.1.
- D-Glycero-D-manno-heptose7-phosphate + ATP -> D-Glycero-D-manno-heptose1-7-bisphosphate + ADP + H+ in the cytosol. ATP:D-glycero-beta-D-manno-heptose 7-phosphate 1-phosphotransferase (EC 2.7.1.167), encoded by MDA3823688.1 or MDA3823688.1.
- H2O + D-Glycero-D-manno-heptose1-7-bisphosphate -> D-Glycero-D-manno-heptose1-phosphate + Phosphate in the cytosol. D-glycero-beta-D-manno-heptose 1,7-bisphosphate 7-phosphohydrolase (EC 3.1.3.82), encoded by MDA3823412.1.
- ATP + D-Glycero-D-manno-heptose1-phosphate -> ADP-D-glycero-D-manno-heptose + PPi in the cytosol. ATP:D-glycero-beta-D-manno-heptose 1-phosphate adenylyltransferase (EC 2.7.7.70), encoded by MDA3823688.1 or MDA3823688.1.
- ADP-D-glycero-D-manno-heptose <-> ADP-L-glycero-D-manno-heptose in the cytosol. ADP-D-glycero-D-manno-heptose 6-epimerase (EC 5.1.3.20), encoded by MDA3822947.1.
- UDP-N-acetylglucosamine + H+ + HMA -> UDP-3-O-(beta-hydroxymyristoyl)-N-acetylglucosamine + ACP in the cytosol. (R)-3-Hydroxytetradecanoly-[acyl-carrier-protein]:UDP-N-acetyl-glucosamine 3-O-(3-hydroxytetradecanoyl)transferase (EC 2.3.1.129), encoded by MDA3821338.1.
- UDP-3-O-(beta-hydroxymyristoyl)-N-acetylglucosamine + H2O <-> Acetate + UDP-3-O-(beta-hydroxymyristoyl)-D-glucosamine in the cytosol. UDP-3-O-[(3R)-3-hydroxymyristoyl]-N-acetylglucosamine amidohydrolase (EC 3.5.1.108), encoded by MDA3822730.1.
- UDP-3-O-(beta-hydroxymyristoyl)-D-glucosamine + HMA -> UDP-2,3-bis(3-hydroxytetradecanoyl)glucosamine + ACP in the cytosol. (3R)-3-hydroxymyristoyl-[acyl-carrier protein]:UDP-3-O-[(3R)-3-hydroxymyristoyl]-alpha-D-glucosamine N-acetyltransferase (EC 2.3.1.191), encoded by MDA3822731.1 or MDA3821340.1.
- UDP-2,3-bis(3-hydroxytetradecanoyl)glucosamine + Lipid X <-> UDP + Lipid A disaccharide in the cytosol. UDP-2,3-bis(3-hydroxytetradecanoyl)glucosamine:2,3-bis-(3-hydroxytetradecanoyl)-alpha-D-glucosaminyl-1-phosphate 2,3-bis(3-hydroxytetradecanoyl)-glucosaminyltransferase (EC 2.4.1.182), encoded by MDA3822572.1.
- Lipid A disaccharide + ATP -> Lipid IV(A) + ADP + H+ in the cytosol. ATP:2,3,2',3'-tetrakis(3-hydroxytetradecanoyl)-D-glucosaminyl-beta-D-1,6-glucosaminyl-alpha-phosphate 4-O'-phosphotransferase (EC 2.7.1.130), encoded by MDA3823820.1.
- H2O + UDP-2,3-bis(3-hydroxytetradecanoyl)glucosamine -> 2 H+ + UMP + Lipid X in the cytosol. UDP-2,3-bis[(3R)-3-hydroxymyristoyl]-alpha-D-glucosamine 2,3-bis[(3R)-3-hydroxymyristoyl]-beta-D-glucosaminyl 1-phosphate phosphohydrolase (EC 3.6.1.54), no gene assigned.
- Sedoheptulose7-phosphate <-> (5R)-5-[(1R)-1-hydroxy-2-(phosphonatooxy)ethyl]-alpha-D-lyxopyranose in the cytosol. D-glycero-alpha-D-manno-heptose 7-phosphate aldose-ketose-isomerase (EC 5.3.1.28), encoded by MDA3821616.1.
- ATP + (5R)-5-[(1R)-1-hydroxy-2-(phosphonatooxy)ethyl]-alpha-D-lyxopyranose -> (5R)-5-[(1R)-1-hydroxy-2-(phosphonatooxy)ethyl]-1-O-phosphonato-alpha-D-lyxopyranose + ADP + H+ in the cytosol. ATP:D-glycero-alpha-D-manno-heptose 7-phosphate 1-phosphotransferase (EC 2.7.1.168), encoded by MDA3822693.1.

Subsystem: Lipopolysaccharide biosynthesis